One subsystem of 2702.329 (emmamglass/Gardnerella_Pangenome), a genome-scale metabolic model of Gardnerella vaginalis: 3 reactions and 4 genes.
The model file names no subsystems; reactions are grouped by the subsystem or pathway that their identifiers have in BiGG, VMH, KEGG or MetaCyc, so a group may be only a fragment of its pathway.
Identifiers like gvg:HMPREF0421_20475 are KEGG genes, often of other species, which seem to stand in for this genome's matching genes.

reaction | equation | compartment | EC | gene rule | PMID
UDP-N-acetylmuramate:L-alanine ligase (ADP-forming) | ATP + L-Alanine + UDP-MurNAc -> ADP + Phosphate + UDP-N-acetylmuramoyl-L-alanine + H+ | cytosol | 6.3.2.8 | gvg:HMPREF0421_20475 | -
UDP-N-acetylmuramoyl-L-alanine:D-glutamate ligase(ADP-forming) | UDP-N-acetylmuramoyl-L-alanine + ATP + D-Glutamate -> UDP-N-acetylmuramoyl-L-alanyl-D-glutamate + ADP + Phosphate + H+ | cytosol | 6.3.2.9 | gvg:HMPREF0421_20472 or teh:GKE56_06805 | -
Glutamate Racemase | L-Glutamate <-> D-Glutamate | cytosol | 5.1.1.3 | gvg:HMPREF0421_20490 | -

Subsystem: D-Glutamine and D-glutamate metabolism